O-glycan degradation in Escherichia coli KTE90
Subsystem of AGORA2 Escherichia coli KTE90, a genome-scale metabolic model of Escherichia coli KTE90, version 2.01. It holds 5 reactions and 3 genes.

1. GD1b synthase (GD1BS)
   CMP-N-acetyl-beta-neuraminate(2-) + ganglioside GM1 <=> CMP + GD1b + proton  (cytosol)
   Genes: WP_000347235.1 or WGU_RS19870

2. GD2 synthase (GD2S)
   N-Acetyl-D-galactosaminyl-1,4-beta-N-acetylneuraminyl-2,3-alpha-D- galactosyl-1,4-beta-D-glucosylceramide + CMP-N-acetyl-beta-neuraminate(2-) <=> CMP + GD2 + proton  (cytosol)
   Genes: WP_000347235.1 or WGU_RS19870

3. GQ1 synthase (GQ1S)
   CMP-N-acetyl-beta-neuraminate(2-) + GT1a <=> CMP + GQ1 + proton  (cytosol)
   Genes: WP_000347235.1 or WGU_RS19870

4. GT1b synthase (GT1BS)
   CMP-N-acetyl-beta-neuraminate(2-) + N-acetylneuraminosyl-D-galactosyl-N-acetyl-D-galactosaminyl-(N-acetylneuraminosyl)-D-galactosyl-D-glucosylceramide dianion <=> CMP + GT1b + proton  (cytosol)
   Genes: WP_000347235.1 or WGU_RS19870

5. Sialidase, Cytosol (Neu2) (NEU23)
   GT1b + Water => N-acetylneuraminate + GD1b  (cytosol)
   Genes: WP_000871517.1
   MetaNetX MNXR85310

Genes: WP_000347235.1, WGU_RS19870, WP_000871517.1